Glycolysis / Gluconeogenesis in Pseudomonas aeruginosa PAO1
Subsystem of modelPOA_new (euba/BacArena), a genome-scale metabolic model of Pseudomonas aeruginosa PAO1. It holds 15 reactions and 25 genes.

1. (R)-2,3-Dihydroxy-3-methylbutanoate:NADP+ oxidoreductase(isomerizing)
   (R)-2,3-Dihydroxy-3-methylbutanoate + NADP+ ⇌ (R)-3-Hydroxy-3-methyl-2-oxobutanoate + NADPH
   Genes: ilvC

2. (S)-2-Acetolactate methylmutase
   H+ + (S)-2-Acetolactate ⇌ (R)-3-Hydroxy-3-methyl-2-oxobutanoate
   Genes: ilvC

3. N6-(1,2-Dicarboxyethyl)AMP AMP-lyase
   N6-(1,2-Dicarboxyethyl)-AMP ⇌ Fumarate + AMP
   Genes: PA3516 or PA3517 or purB

4. N-Acetyl-L-glutamate-5-semialdehyde:NADP+ 5-oxidoreductase(phosphrylating)
   N-Acetyl-L-glutamate 5-semialdehyde + Orthophosphate + NADP+ ⇌ NADPH + N-Acetyl-L-glutamate 5-phosphate + H+
   Genes: argC

5. (R)-S-Lactoylglutathione methylglyoxal-lyase (isomerizing)
   (R)-S-Lactoylglutathione ⇌ Glutathione + Methylglyoxal
   Genes: gloA3

6. Cytosine deaminase
   H2O + H+ + Cytosine → NH4+ + Uracil
   Genes: codA

7. Isoleucyl-tRNA synthetase
   ATP + L-Isoleucine + tRNA(Ile) → L-Isoleucyl-tRNA(Ile) + AMP + Pyrophosphate
   Genes: ileS

8. Succinyl-CoA:2,3,4,5-tetrahydropyridine-2-carboxylateN-succinyltransferase
   H2O + Succinyl-CoA + 2,3,4,5-Tetrahydrodipicolinate → N-Succinyl-2-L-amino-6-oxoheptanedioate + CoA
   Genes: dapD

9. Pseudomonas aerugionosa LPS L-Rhamnose 1,6-transferase
   dTDP-6-deoxy-L-mannose + Pseudomonas LPS core precursor 9 + KDO2-lipidA → Pseudomonas aeruginosa LPS - glycoform1 + H+ + dTDP
   Genes: migA

10. Pseudomonas LPS carbamoyl transferase
   Pseudomonas aeruginosa LPS core precursor 2 + KDO2-lipidA + Carbamoyl phosphate → Orthophosphate + Pseudomonas LPS core precursor 3 + KDO2-lipidA
   Genes: PA5005

11. Putrescine:2-oxoglutarate aminotransferase
   Putrescine + 2-Oxoglutarate → 4-Aminobutanal + L-Glutamate
   Genes: spuC

12. cytochrome-c reductase (ubiquinone), 4h+ shuttle
   Ubiquinol-8 + 2 Ferricytochrome c → Ubiquinone-8 + 2 Ferrocytochrome c + 2 H+[e]
   Genes: PA4429 and PA4431 and PA4430

13. Octaprenyl pyrophosphate synthase
   5 Isopentenyl diphosphate + trans,trans-Farnesyl diphosphate → 5 Pyrophosphate + all-trans-Octaprenyl diphosphate
   Genes: ispB

14. Maltose alpha-D-glucosylmutase
   Maltose → alpha,alpha-Trehalose
   Genes: PA2152

15. (S)-Methylmalonate semialdehyde:NAD+ oxidoreductase
   (S)-Methylmalonate semialdehyde + H2O + NAD+ → Methylmalonate + H+ + NADH
   Genes: PA5312 or PA0219 or exaC or PA4022 or PA4073 or PA4189 or PA4899 or PA1027

Genes: ilvC, PA3516, PA3517, purB, argC, gloA3, codA, ileS, dapD, migA, PA5005, spuC, PA4429, PA4431, PA4430, ispB, PA2152, PA5312, PA0219, exaC, PA4022, PA4073, PA4189, PA4899, PA1027